# Mycolic acid biosynthesis - Rickettsia bellii OSU 85-389
KEGG pathway rbo00074
Organism: Rickettsia bellii OSU 85-389 (Prokaryotes > Bacteria > Alphaproteobacteria > Rickettsia)
Derived from the reference map by orthology, which does not show that the pathway is active here.
Class: Metabolism > Lipid metabolism

Mycolic acids are alpha-alkyl, beta-hydroxy long-chain fatty acids, which are essential components of the cell walls of mycobacteria and related bacteria such as Nocardia and Rhodococcus. The structures of mycolic acids are composed of a meromycolic chain and an alpha-branch. Functional groups and carbon chain lengths vary depending on the genus, species and strain levels of bacteria. Corynebacteria also synthesize mycolic acids, called corynomycolic acids, which are shorter and less modified than mycobacterial mycolic acids. In mycobacteria, the biosynthetic pathway starts with de novo synthesis and elongation of fatty acids by FAS I and FAS II, respectively. FAS II products undergo further elongation, desaturation and modification to produce meromycolic acids, while carboxylation of very-long-chain acyl-CoA further elongated by FAS I yields carboxyacyl-CoA (alpha-branch). Mycolic beta-ketoester formed by condensation of the activated meromycolic chain and the carboxylated acyl chain, upon reduction, leads to the mature mycolate, TMM (trehalose monomycolate). Mycolyltransferase (Ag85) then catalyzes the transfer of a mycolate from TMM to the cell wall arabinogalactan and to other TMMs to form mAGP and TDM (trehalose dimycolate), respectively.

Reactions:
* Malonyl-CoA + Acyl-carrier protein => Malonyl-[acyl-carrier protein]. Malonyl-CoA + Acyl-carrier protein <=> CoA + Malonyl-[acyl-carrier protein] (R01626, EC 2.3.1.39). Catalysed by [acyl-carrier-protein] S-malonyltransferase: A1I_04145.
* Apo-[acyl-carrier protein] => Acyl-carrier protein. CoA + Apo-[acyl-carrier protein] <=> Adenosine 3',5'-bisphosphate + Acyl-carrier protein (R01625, EC 2.7.8.7). Catalysed by holo-[acyl-carrier protein] synthase: acpS (A1I_03695).

Other genes on the map:
* acpP (A1I_07355): acyl carrier protein [K02078]
